Results_151012_glucose_0.25_iMM904_NADcorrected_1127_FTHFLm_YPD (tlawrence3/Tasmanian-Devil): Fatty acid elongation
Organism: Saccharomyces cerevisiae S288C
6 reactions and 4 genes.
The model file names no subsystems; reactions are grouped by the subsystem or pathway that their identifiers have in BiGG, VMH, KEGG or MetaCyc, so a group may be only a fragment of its pathway.

1. Fatty acyl CoA synthase  n C80CoA   lumped reaction (R_FAS80COA_L), EC 2.3.1.86
   Acetyl_CoA + 9 H + 3 Malonyl_CoA + 6 Nicotinamide adenine dinucleotide phosphate reduced → 3 CO2 + 3 Coenzyme_A + 3 H2O + 6 NADP+ + Octanoyl CoA n C80CoA  (cytosol)
   Genes: ACB1 and ACC1 and (FAS1 and FAS2)

2. Fatty acyl CoA synthase  n C100CoA (R_FAS100COA), EC 2.3.1.86
   3 H + Malonyl_CoA + 2 Nicotinamide adenine dinucleotide phosphate reduced + Octanoyl CoA n C80CoA → CO2 + Coenzyme_A + Decanoyl CoA n C100CoA + H2O + 2 NADP+  (cytosol)
   Genes: ACB1 and ACC1 and (FAS1 and FAS2)

3. Fatty acyl CoA synthase  n C120CoA (R_FAS120COA), EC 2.3.1.86
   Decanoyl CoA n C100CoA + 3 H + Malonyl_CoA + 2 Nicotinamide adenine dinucleotide phosphate reduced → CO2 + Coenzyme_A + Dodecanoyl CoA n C120CoA + H2O + 2 NADP+  (cytosol)
   Genes: ACB1 and ACC1 and (FAS1 and FAS2)

4. Fatty acyl CoA synthase  n C140CoA (R_FAS140COA), EC 2.3.1.86
   Dodecanoyl CoA n C120CoA + 3 H + Malonyl_CoA + 2 Nicotinamide adenine dinucleotide phosphate reduced → CO2 + Coenzyme_A + H2O + 2 NADP+ + Tetradecanoyl CoA n C140CoA  (cytosol)
   Genes: ACB1 and ACC1 and (FAS1 and FAS2)

5. Fatty acyl CoA synthase  n C160CoA (R_FAS160COA), EC 2.3.1.86
   3 H + Malonyl_CoA + 2 Nicotinamide adenine dinucleotide phosphate reduced + Tetradecanoyl CoA n C140CoA → CO2 + Coenzyme_A + H2O + 2 NADP+ + Palmitoyl CoA n C160CoA  (cytosol)
   Genes: ACB1 and ACC1 and (FAS1 and FAS2)

6. Fatty acyl CoA synthase  n C180CoA (R_FAS180COA), EC 2.3.1.86
   3 H + Malonyl_CoA + 2 Nicotinamide adenine dinucleotide phosphate reduced + Palmitoyl CoA n C160CoA → CO2 + Coenzyme_A + H2O + 2 NADP+ + Stearoyl CoA n C180CoA  (cytosol)
   Genes: ACB1 and ACC1 and (FAS1 and FAS2)